Nitrogen cycle - Pseudomonas kribbensis
KEGG pathway pke01310
Organism: Pseudomonas kribbensis (Prokaryotes > Bacteria > other Gammaproteobacteria > Pseudomonas)
Genes are placed on KEGG's reference pathway by orthology. The organism may not use every step.
Only part of this genome's gene assignments is listed here.
Class: Pathway map

[Reactions]
* Nitrite => Ammonia. Ammonia + 3 NAD+ + 2 H2O <=> Nitrite + 3 NADH + 3 H+ (R00787, EC 1.7.1.4). Catalysed by nitrite reductase [NAD(P)H] small subunit: nirD (DLD99_09750); nitrite reductase [NAD(P)H] large subunit: DLD99_09755.

[Modules complete in this genome]
* Assimilatory nitrate reduction, nitrate => ammonia (M00531)
